Folate biosynthesis in Nitrosomonas europaea ATCC 19718
Subsystem of Nitrosomonas_0 (cgj-tang/MAMBO_MCMC_run), a genome-scale metabolic model of Nitrosomonas europaea ATCC 19718. It holds 11 reactions and 6 genes.
The model file names no subsystems; reactions are grouped by the subsystem or pathway that their identifiers have in BiGG, VMH, KEGG or MetaCyc, so a group may be only a fragment of its pathway.

reaction | equation | compartment | EC | gene rule | PMID
rxn02504_c0: 2 amino 4 hydroxy 6 D erythro 1 2 3 trihydroxypropyl 7 8 dihydropteridine glycolaldehyde lyase | Dihydroneopterin ⇌ Glycolaldehyde + 6-hydroxymethyl dihydropterin | cytosol_0 | 4.1.2.25 | fig|228410.6.peg.250 | -
rxn02503_c0: ATP 2 amino 4 hydroxy 6 hydroxymethyl 7 8 dihydropteridine 6 pyrophosphotransferase | ATP + 6-hydroxymethyl dihydropterin ⇌ AMP + H+ + 2-Amino-4-hydroxy-6-hydroxymethyl-7-8-dihydropteridinediphosphate | cytosol_0 | 2.7.6.3 | fig|228410.6.peg.77 | -
rxn02201_c0: 2 amino 4 hydroxy 6 hydroxymethyl 7 8 dihydropteridine diphosphate 4 aminobenzoate 2 amino 4 hydroxydihydropteridine 6 methenyltransferase | ABEE + 2-Amino-4-hydroxy-6-hydroxymethyl-7-8-dihydropteridinediphosphate → PPi + H+ + Dihydropteroate | cytosol_0 | 2.5.1.15 | fig|228410.6.peg.592 | -
rxn02200_c0: 2 amino 4 hydroxy 6 hydroxymethyl 7 8 dihydropteridine 4 aminobenzoate 2 amino 4 hydroxydihydropteridine 6 methenyltransferase | ABEE + 6-hydroxymethyl dihydropterin ⇌ H2O + Dihydropteroate | cytosol_0 | 2.5.1.15 | fig|228410.6.peg.592 | -
rxn01603_c0: 7,8-dihydropteroate:L-glutamate ligase (ADP-forming) | ATP + L-Glutamate + Dihydropteroate → ADP + Phosphate + H+ + Dihydrofolate | cytosol_0 | 6.3.2.12, 6.3.2.17 | (fig|228410.6.peg.782) and (fig|228410.6.peg.782) | -
rxn01257_c0: chorismate:L-glutamine aminotransferase | L-Glutamine + Chorismate ⇌ L-Glutamate + ADC | cytosol_0 | 2.6.1.85 | fig|228410.6.peg.15 | -
rxn00689_c0: Tetrahydrofolate:L-glutamate gamma-ligase (ADP-forming) | ATP + L-Glutamate + Tetrahydrofolate → ADP + Phosphate + H+ + THF-L-glutamate | cytosol_0 | 6.3.2.17 | (fig|228410.6.peg.782) and (fig|228410.6.peg.782) | -
rxn00302_c0: GTP 8 9 hydrolase | H2O + GTP → Formamidopyrimidine nucleoside triphosphate | cytosol_0 | 3.5.4.16 | fig|228410.6.peg.1290 | -
rxn03419_c0: formamidopyrimidine nucleoside triphosphate amidohydrolase | H2O + Formamidopyrimidine nucleoside triphosphate ⇌ Formate + H+ + 2,5-Diaminopyrimidine nucleoside triphosphate | cytosol_0 | 3.5.4.16 | fig|228410.6.peg.1290 | -
rxn03421_c0: 2 5 Diaminopyrimidine nucleoside triphosphate mutase | 2,5-Diaminopyrimidine nucleoside triphosphate ⇌ 2,5-Diamino-6-(5'-triphosphoryl-3',4'-trihydroxy-2'-oxopentyl)- amino-4-oxopyrimidine | cytosol_0 | 3.5.4.16 | fig|228410.6.peg.1290 | -
rxn03174_c0: 2 Amino 4 hydroxy 6 erythro 1 2 3 trihydroxypropyl dihydropteridine triphosphate hydrolase | 2,5-Diamino-6-(5'-triphosphoryl-3',4'-trihydroxy-2'-oxopentyl)- amino-4-oxopyrimidine → H2O + 7,8-Dihydroneopterin 3'-triphosphate | cytosol_0 | 3.5.4.16 | fig|228410.6.peg.1290 | -